# Diacylglycerol O-acyltransferase (Diacylglycerol O-acyltransferase 1, Dgat1, UniProt Q9Z2A7) (part 24 of 33)

Organism: Mus musculus

## Reactions catalysed
DG(10:0/i-18:0/0:0) + Isooctadecanoyl-CoA => TG(10:0/i-18:0/i-18:0) + Coenzyme A
DG(10:0/i-18:0/0:0) + Isononadecanoyl-CoA => TG(10:0/i-18:0/i-19:0) + Coenzyme A
DG(10:0/i-18:0/0:0) + Isoeicosanoyl-CoA => TG(10:0/i-18:0/i-20:0) + Coenzyme A
DG(10:0/i-18:0/0:0) + Isoheneicosanoyl-CoA => TG(10:0/i-18:0/i-21:0) + Coenzyme A
DG(10:0/i-18:0/0:0) + Isodocosanoyl-CoA => TG(10:0/i-18:0/i-22:0) + Coenzyme A
DG(10:0/i-18:0/0:0) + Isotetracosanoyl-CoA => TG(10:0/i-18:0/i-24:0) + Coenzyme A
DG(10:0/i-19:0/0:0) + Isononadecanoyl-CoA => TG(10:0/i-19:0/i-19:0) + Coenzyme A
DG(10:0/i-19:0/0:0) + Isoeicosanoyl-CoA => TG(10:0/i-19:0/i-20:0) + Coenzyme A
DG(10:0/i-19:0/0:0) + Isoheneicosanoyl-CoA => TG(10:0/i-19:0/i-21:0) + Coenzyme A
DG(10:0/i-19:0/0:0) + Isodocosanoyl-CoA => TG(10:0/i-19:0/i-22:0) + Coenzyme A
DG(10:0/i-19:0/0:0) + Isotetracosanoyl-CoA => TG(10:0/i-19:0/i-24:0) + Coenzyme A
DG(10:0/i-20:0/0:0) + Isoeicosanoyl-CoA => TG(10:0/i-20:0/i-20:0) + Coenzyme A
DG(10:0/i-20:0/0:0) + Isoheneicosanoyl-CoA => TG(10:0/i-20:0/i-21:0) + Coenzyme A
DG(10:0/i-20:0/0:0) + Isodocosanoyl-CoA => TG(10:0/i-20:0/i-22:0) + Coenzyme A
DG(10:0/i-20:0/0:0) + Isotetracosanoyl-CoA => TG(10:0/i-20:0/i-24:0) + Coenzyme A
DG(10:0/i-21:0/0:0) + Anteisopentacosanoyl-CoA => TG(10:0/i-21:0/a-25:0) + Coenzyme A
DG(10:0/i-21:0/0:0) + Isoheneicosanoyl-CoA => TG(10:0/i-21:0/i-21:0) + Coenzyme A
DG(10:0/i-21:0/0:0) + Isodocosanoyl-CoA => TG(10:0/i-21:0/i-22:0) + Coenzyme A
DG(10:0/i-21:0/0:0) + Isotetracosanoyl-CoA => TG(10:0/i-21:0/i-24:0) + Coenzyme A
DG(10:0/i-22:0/0:0) + Anteisopentacosanoyl-CoA => TG(10:0/i-22:0/a-25:0) + Coenzyme A
DG(10:0/i-22:0/0:0) + Isodocosanoyl-CoA => TG(10:0/i-22:0/i-22:0) + Coenzyme A
DG(10:0/i-22:0/0:0) + Isotetracosanoyl-CoA => TG(10:0/i-22:0/i-24:0) + Coenzyme A
DG(10:0/i-24:0/0:0) + Anteisopentacosanoyl-CoA => TG(10:0/i-24:0/a-25:0) + Coenzyme A
DG(10:0/i-24:0/0:0) + Isotetracosanoyl-CoA => TG(10:0/i-24:0/i-24:0) + Coenzyme A
DG(19:0/19:0/0:0) + Anteisoheneicosanoyl-CoA => TG(19:0/19:0/a-21:0) + Coenzyme A
DG(19:0/19:0/0:0) + Anteisopentacosanoyl-CoA => TG(19:0/19:0/a-25:0) + Coenzyme A
DG(19:0/19:0/0:0) + Isoheneicosanoyl-CoA => TG(19:0/19:0/i-21:0) + Coenzyme A
DG(19:0/19:0/0:0) + Isodocosanoyl-CoA => TG(19:0/19:0/i-22:0) + Coenzyme A
DG(19:0/19:0/0:0) + Isotetracosanoyl-CoA => TG(19:0/19:0/i-24:0) + Coenzyme A
DG(19:0/20:0/0:0) + Anteisoheneicosanoyl-CoA => TG(19:0/20:0/a-21:0) + Coenzyme A
DG(19:0/20:0/0:0) + Anteisopentacosanoyl-CoA => TG(19:0/20:0/a-25:0) + Coenzyme A
DG(19:0/20:0/0:0) + Isononadecanoyl-CoA => TG(19:0/20:0/i-19:0) + Coenzyme A
DG(19:0/20:0/0:0) + Isoeicosanoyl-CoA => TG(19:0/20:0/i-20:0) + Coenzyme A
DG(19:0/20:0/0:0) + Isoheneicosanoyl-CoA => TG(19:0/20:0/i-21:0) + Coenzyme A
DG(19:0/20:0/0:0) + Isodocosanoyl-CoA => TG(19:0/20:0/i-22:0) + Coenzyme A
DG(19:0/20:0/0:0) + Isotetracosanoyl-CoA => TG(19:0/20:0/i-24:0) + Coenzyme A
DG(19:0/21:0/0:0) + Anteisotridecanoyl-CoA => TG(19:0/21:0/a-13:0) + Coenzyme A
DG(19:0/21:0/0:0) + Anteisopentadecanoyl-CoA => TG(19:0/21:0/a-15:0) + Coenzyme A
DG(19:0/21:0/0:0) + Anteisoheptadecanoyl-CoA => TG(19:0/21:0/a-17:0) + Coenzyme A
DG(19:0/21:0/0:0) + Anteisoheneicosanoyl-CoA => TG(19:0/21:0/a-21:0) + Coenzyme A
DG(19:0/21:0/0:0) + Anteisopentacosanoyl-CoA => TG(19:0/21:0/a-25:0) + Coenzyme A
DG(19:0/21:0/0:0) + Isododecanoyl-CoA => TG(19:0/21:0/i-12:0) + Coenzyme A
DG(19:0/21:0/0:0) + Isotridecanoyl-CoA => TG(19:0/21:0/i-13:0) + Coenzyme A
DG(19:0/21:0/0:0) + Isotetradecanoyl-CoA => TG(19:0/21:0/i-14:0) + Coenzyme A
DG(19:0/21:0/0:0) + Isopentadecanoyl-CoA => TG(19:0/21:0/i-15:0) + Coenzyme A
DG(19:0/21:0/0:0) + Isohexadecanoyl-CoA => TG(19:0/21:0/i-16:0) + Coenzyme A
DG(19:0/21:0/0:0) + Isoheptadecanoyl-CoA => TG(19:0/21:0/i-17:0) + Coenzyme A
DG(19:0/21:0/0:0) + Isooctadecanoyl-CoA => TG(19:0/21:0/i-18:0) + Coenzyme A
DG(19:0/21:0/0:0) + Isononadecanoyl-CoA => TG(19:0/21:0/i-19:0) + Coenzyme A
DG(19:0/21:0/0:0) + Isoeicosanoyl-CoA => TG(19:0/21:0/i-20:0) + Coenzyme A
DG(19:0/21:0/0:0) + Isoheneicosanoyl-CoA => TG(19:0/21:0/i-21:0) + Coenzyme A
DG(19:0/21:0/0:0) + Isodocosanoyl-CoA => TG(19:0/21:0/i-22:0) + Coenzyme A
DG(19:0/21:0/0:0) + Isotetracosanoyl-CoA => TG(19:0/21:0/i-24:0) + Coenzyme A
DG(19:0/22:0/0:0) + Anteisotridecanoyl-CoA => TG(19:0/22:0/a-13:0) + Coenzyme A
DG(19:0/22:0/0:0) + Anteisopentadecanoyl-CoA => TG(19:0/22:0/a-15:0) + Coenzyme A
DG(19:0/22:0/0:0) + Anteisoheptadecanoyl-CoA => TG(19:0/22:0/a-17:0) + Coenzyme A
DG(19:0/22:0/0:0) + Anteisoheneicosanoyl-CoA => TG(19:0/22:0/a-21:0) + Coenzyme A
DG(19:0/22:0/0:0) + Anteisopentacosanoyl-CoA => TG(19:0/22:0/a-25:0) + Coenzyme A
DG(19:0/22:0/0:0) + Isododecanoyl-CoA => TG(19:0/22:0/i-12:0) + Coenzyme A
DG(19:0/22:0/0:0) + Isotridecanoyl-CoA => TG(19:0/22:0/i-13:0) + Coenzyme A
DG(19:0/22:0/0:0) + Isotetradecanoyl-CoA => TG(19:0/22:0/i-14:0) + Coenzyme A
DG(19:0/22:0/0:0) + Isopentadecanoyl-CoA => TG(19:0/22:0/i-15:0) + Coenzyme A
DG(19:0/22:0/0:0) + Isohexadecanoyl-CoA => TG(19:0/22:0/i-16:0) + Coenzyme A
DG(19:0/22:0/0:0) + Isoheptadecanoyl-CoA => TG(19:0/22:0/i-17:0) + Coenzyme A
DG(19:0/22:0/0:0) + Isooctadecanoyl-CoA => TG(19:0/22:0/i-18:0) + Coenzyme A
DG(19:0/22:0/0:0) + Isononadecanoyl-CoA => TG(19:0/22:0/i-19:0) + Coenzyme A
DG(19:0/22:0/0:0) + Isoeicosanoyl-CoA => TG(19:0/22:0/i-20:0) + Coenzyme A
DG(19:0/22:0/0:0) + Isoheneicosanoyl-CoA => TG(19:0/22:0/i-21:0) + Coenzyme A
DG(19:0/22:0/0:0) + Isodocosanoyl-CoA => TG(19:0/22:0/i-22:0) + Coenzyme A
DG(19:0/22:0/0:0) + Isotetracosanoyl-CoA => TG(19:0/22:0/i-24:0) + Coenzyme A
DG(19:0/a-21:0/0:0) + Lauroyl-CoA => TG(19:0/a-21:0/12:0) + Coenzyme A
DG(19:0/a-21:0/0:0) + Tridecanoyl-CoA => TG(19:0/a-21:0/13:0) + Coenzyme A
DG(19:0/a-21:0/0:0) + Tetradecanoyl-CoA  => TG(19:0/a-21:0/14:0) + Coenzyme A
DG(19:0/a-21:0/0:0) + Pentadecanoyl-CoA => TG(19:0/a-21:0/15:0) + Coenzyme A
DG(19:0/a-21:0/0:0) + Palmityl-CoA => TG(19:0/a-21:0/16:0) + Coenzyme A
DG(19:0/a-21:0/0:0) + Heptadecanoyl-CoA => TG(19:0/a-21:0/17:0) + Coenzyme A
DG(19:0/a-21:0/0:0) + Stearoyl-CoA => TG(19:0/a-21:0/18:0) + Coenzyme A
DG(19:0/a-21:0/0:0) + Octanoyl-CoA => TG(19:0/a-21:0/8:0) + Coenzyme A
DG(19:0/a-21:0/0:0) + Anteisotridecanoyl-CoA => TG(19:0/a-21:0/a-13:0) + Coenzyme A
DG(19:0/a-21:0/0:0) + Anteisopentadecanoyl-CoA => TG(19:0/a-21:0/a-15:0) + Coenzyme A
DG(19:0/a-21:0/0:0) + Anteisoheptadecanoyl-CoA => TG(19:0/a-21:0/a-17:0) + Coenzyme A
DG(19:0/a-21:0/0:0) + Anteisoheneicosanoyl-CoA => TG(19:0/a-21:0/a-21:0) + Coenzyme A
DG(19:0/a-21:0/0:0) + Anteisopentacosanoyl-CoA => TG(19:0/a-21:0/a-25:0) + Coenzyme A
DG(19:0/a-21:0/0:0) + Isododecanoyl-CoA => TG(19:0/a-21:0/i-12:0) + Coenzyme A
DG(19:0/a-21:0/0:0) + Isotridecanoyl-CoA => TG(19:0/a-21:0/i-13:0) + Coenzyme A
DG(19:0/a-21:0/0:0) + Isotetradecanoyl-CoA => TG(19:0/a-21:0/i-14:0) + Coenzyme A
DG(19:0/a-21:0/0:0) + Isopentadecanoyl-CoA => TG(19:0/a-21:0/i-15:0) + Coenzyme A
DG(19:0/a-21:0/0:0) + Isohexadecanoyl-CoA => TG(19:0/a-21:0/i-16:0) + Coenzyme A
DG(19:0/a-21:0/0:0) + Isoheptadecanoyl-CoA => TG(19:0/a-21:0/i-17:0) + Coenzyme A
DG(19:0/a-21:0/0:0) + Isooctadecanoyl-CoA => TG(19:0/a-21:0/i-18:0) + Coenzyme A
DG(19:0/a-21:0/0:0) + Isononadecanoyl-CoA => TG(19:0/a-21:0/i-19:0) + Coenzyme A
DG(19:0/a-21:0/0:0) + Isoeicosanoyl-CoA => TG(19:0/a-21:0/i-20:0) + Coenzyme A
DG(19:0/a-21:0/0:0) + Isoheneicosanoyl-CoA => TG(19:0/a-21:0/i-21:0) + Coenzyme A
DG(19:0/a-21:0/0:0) + Isodocosanoyl-CoA => TG(19:0/a-21:0/i-22:0) + Coenzyme A
DG(19:0/a-21:0/0:0) + Isotetracosanoyl-CoA => TG(19:0/a-21:0/i-24:0) + Coenzyme A
DG(19:0/a-25:0/0:0) + Lauroyl-CoA => TG(19:0/a-25:0/12:0) + Coenzyme A
DG(19:0/a-25:0/0:0) + Tridecanoyl-CoA => TG(19:0/a-25:0/13:0) + Coenzyme A
DG(19:0/a-25:0/0:0) + Tetradecanoyl-CoA  => TG(19:0/a-25:0/14:0) + Coenzyme A
DG(19:0/a-25:0/0:0) + Pentadecanoyl-CoA => TG(19:0/a-25:0/15:0) + Coenzyme A
DG(19:0/a-25:0/0:0) + Palmityl-CoA => TG(19:0/a-25:0/16:0) + Coenzyme A
DG(19:0/a-25:0/0:0) + Heptadecanoyl-CoA => TG(19:0/a-25:0/17:0) + Coenzyme A
DG(19:0/a-25:0/0:0) + Stearoyl-CoA => TG(19:0/a-25:0/18:0) + Coenzyme A
DG(19:0/a-25:0/0:0) + Octanoyl-CoA => TG(19:0/a-25:0/8:0) + Coenzyme A
DG(19:0/a-25:0/0:0) + Anteisotridecanoyl-CoA => TG(19:0/a-25:0/a-13:0) + Coenzyme A
DG(19:0/a-25:0/0:0) + Anteisopentadecanoyl-CoA => TG(19:0/a-25:0/a-15:0) + Coenzyme A
DG(19:0/a-25:0/0:0) + Anteisoheptadecanoyl-CoA => TG(19:0/a-25:0/a-17:0) + Coenzyme A
DG(19:0/a-25:0/0:0) + Anteisopentacosanoyl-CoA => TG(19:0/a-25:0/a-25:0) + Coenzyme A
DG(19:0/a-25:0/0:0) + Isododecanoyl-CoA => TG(19:0/a-25:0/i-12:0) + Coenzyme A
DG(19:0/a-25:0/0:0) + Isotridecanoyl-CoA => TG(19:0/a-25:0/i-13:0) + Coenzyme A
DG(19:0/a-25:0/0:0) + Isotetradecanoyl-CoA => TG(19:0/a-25:0/i-14:0) + Coenzyme A
DG(19:0/a-25:0/0:0) + Isopentadecanoyl-CoA => TG(19:0/a-25:0/i-15:0) + Coenzyme A
DG(19:0/a-25:0/0:0) + Isohexadecanoyl-CoA => TG(19:0/a-25:0/i-16:0) + Coenzyme A
DG(19:0/a-25:0/0:0) + Isoheptadecanoyl-CoA => TG(19:0/a-25:0/i-17:0) + Coenzyme A
DG(19:0/a-25:0/0:0) + Isooctadecanoyl-CoA => TG(19:0/a-25:0/i-18:0) + Coenzyme A
DG(19:0/a-25:0/0:0) + Isononadecanoyl-CoA => TG(19:0/a-25:0/i-19:0) + Coenzyme A
DG(19:0/a-25:0/0:0) + Isoeicosanoyl-CoA => TG(19:0/a-25:0/i-20:0) + Coenzyme A
DG(19:0/a-25:0/0:0) + Isoheneicosanoyl-CoA => TG(19:0/a-25:0/i-21:0) + Coenzyme A
DG(19:0/a-25:0/0:0) + Isodocosanoyl-CoA => TG(19:0/a-25:0/i-22:0) + Coenzyme A
DG(19:0/a-25:0/0:0) + Isotetracosanoyl-CoA => TG(19:0/a-25:0/i-24:0) + Coenzyme A
DG(19:0/i-20:0/0:0) + Isoeicosanoyl-CoA => TG(19:0/i-20:0/i-20:0) + Coenzyme A
DG(19:0/i-20:0/0:0) + Isoheneicosanoyl-CoA => TG(19:0/i-20:0/i-21:0) + Coenzyme A
DG(19:0/i-20:0/0:0) + Isodocosanoyl-CoA => TG(19:0/i-20:0/i-22:0) + Coenzyme A
DG(19:0/i-20:0/0:0) + Isotetracosanoyl-CoA => TG(19:0/i-20:0/i-24:0) + Coenzyme A
DG(19:0/i-21:0/0:0) + Lauroyl-CoA => TG(19:0/i-21:0/12:0) + Coenzyme A
DG(19:0/i-21:0/0:0) + Tridecanoyl-CoA => TG(19:0/i-21:0/13:0) + Coenzyme A
DG(19:0/i-21:0/0:0) + Tetradecanoyl-CoA  => TG(19:0/i-21:0/14:0) + Coenzyme A
DG(19:0/i-21:0/0:0) + Pentadecanoyl-CoA => TG(19:0/i-21:0/15:0) + Coenzyme A
DG(19:0/i-21:0/0:0) + Palmityl-CoA => TG(19:0/i-21:0/16:0) + Coenzyme A
DG(19:0/i-21:0/0:0) + Heptadecanoyl-CoA => TG(19:0/i-21:0/17:0) + Coenzyme A
DG(19:0/i-21:0/0:0) + Stearoyl-CoA => TG(19:0/i-21:0/18:0) + Coenzyme A
DG(19:0/i-21:0/0:0) + Octanoyl-CoA => TG(19:0/i-21:0/8:0) + Coenzyme A
DG(19:0/i-21:0/0:0) + Anteisotridecanoyl-CoA => TG(19:0/i-21:0/a-13:0) + Coenzyme A
DG(19:0/i-21:0/0:0) + Anteisopentadecanoyl-CoA => TG(19:0/i-21:0/a-15:0) + Coenzyme A
DG(19:0/i-21:0/0:0) + Anteisoheptadecanoyl-CoA => TG(19:0/i-21:0/a-17:0) + Coenzyme A
DG(19:0/i-21:0/0:0) + Isododecanoyl-CoA => TG(19:0/i-21:0/i-12:0) + Coenzyme A
DG(19:0/i-21:0/0:0) + Isotridecanoyl-CoA => TG(19:0/i-21:0/i-13:0) + Coenzyme A
DG(19:0/i-21:0/0:0) + Isotetradecanoyl-CoA => TG(19:0/i-21:0/i-14:0) + Coenzyme A
DG(19:0/i-21:0/0:0) + Isopentadecanoyl-CoA => TG(19:0/i-21:0/i-15:0) + Coenzyme A
DG(19:0/i-21:0/0:0) + Isohexadecanoyl-CoA => TG(19:0/i-21:0/i-16:0) + Coenzyme A
DG(19:0/i-21:0/0:0) + Isoheptadecanoyl-CoA => TG(19:0/i-21:0/i-17:0) + Coenzyme A
DG(19:0/i-21:0/0:0) + Isooctadecanoyl-CoA => TG(19:0/i-21:0/i-18:0) + Coenzyme A
DG(19:0/i-21:0/0:0) + Isononadecanoyl-CoA => TG(19:0/i-21:0/i-19:0) + Coenzyme A
DG(19:0/i-21:0/0:0) + Isoheneicosanoyl-CoA => TG(19:0/i-21:0/i-21:0) + Coenzyme A
DG(19:0/i-21:0/0:0) + Isodocosanoyl-CoA => TG(19:0/i-21:0/i-22:0) + Coenzyme A
DG(19:0/i-21:0/0:0) + Isotetracosanoyl-CoA => TG(19:0/i-21:0/i-24:0) + Coenzyme A
DG(19:0/i-22:0/0:0) + Lauroyl-CoA => TG(19:0/i-22:0/12:0) + Coenzyme A
DG(19:0/i-22:0/0:0) + Tridecanoyl-CoA => TG(19:0/i-22:0/13:0) + Coenzyme A
DG(19:0/i-22:0/0:0) + Tetradecanoyl-CoA  => TG(19:0/i-22:0/14:0) + Coenzyme A
DG(19:0/i-22:0/0:0) + Pentadecanoyl-CoA => TG(19:0/i-22:0/15:0) + Coenzyme A
DG(19:0/i-22:0/0:0) + Palmityl-CoA => TG(19:0/i-22:0/16:0) + Coenzyme A
DG(19:0/i-22:0/0:0) + Heptadecanoyl-CoA => TG(19:0/i-22:0/17:0) + Coenzyme A
DG(19:0/i-22:0/0:0) + Stearoyl-CoA => TG(19:0/i-22:0/18:0) + Coenzyme A
DG(19:0/i-22:0/0:0) + Octanoyl-CoA => TG(19:0/i-22:0/8:0) + Coenzyme A
DG(19:0/i-22:0/0:0) + Anteisotridecanoyl-CoA => TG(19:0/i-22:0/a-13:0) + Coenzyme A
DG(19:0/i-22:0/0:0) + Anteisopentadecanoyl-CoA => TG(19:0/i-22:0/a-15:0) + Coenzyme A
DG(19:0/i-22:0/0:0) + Anteisoheptadecanoyl-CoA => TG(19:0/i-22:0/a-17:0) + Coenzyme A
DG(19:0/i-22:0/0:0) + Isododecanoyl-CoA => TG(19:0/i-22:0/i-12:0) + Coenzyme A
DG(19:0/i-22:0/0:0) + Isotridecanoyl-CoA => TG(19:0/i-22:0/i-13:0) + Coenzyme A
DG(19:0/i-22:0/0:0) + Isotetradecanoyl-CoA => TG(19:0/i-22:0/i-14:0) + Coenzyme A
DG(19:0/i-22:0/0:0) + Isopentadecanoyl-CoA => TG(19:0/i-22:0/i-15:0) + Coenzyme A
DG(19:0/i-22:0/0:0) + Isohexadecanoyl-CoA => TG(19:0/i-22:0/i-16:0) + Coenzyme A
DG(19:0/i-22:0/0:0) + Isoheptadecanoyl-CoA => TG(19:0/i-22:0/i-17:0) + Coenzyme A
DG(19:0/i-22:0/0:0) + Isooctadecanoyl-CoA => TG(19:0/i-22:0/i-18:0) + Coenzyme A
DG(19:0/i-22:0/0:0) + Isononadecanoyl-CoA => TG(19:0/i-22:0/i-19:0) + Coenzyme A
DG(19:0/i-22:0/0:0) + Isodocosanoyl-CoA => TG(19:0/i-22:0/i-22:0) + Coenzyme A
DG(19:0/i-22:0/0:0) + Isotetracosanoyl-CoA => TG(19:0/i-22:0/i-24:0) + Coenzyme A
DG(19:0/i-24:0/0:0) + Lauroyl-CoA => TG(19:0/i-24:0/12:0) + Coenzyme A
DG(19:0/i-24:0/0:0) + Tridecanoyl-CoA => TG(19:0/i-24:0/13:0) + Coenzyme A
DG(19:0/i-24:0/0:0) + Tetradecanoyl-CoA  => TG(19:0/i-24:0/14:0) + Coenzyme A
DG(19:0/i-24:0/0:0) + Pentadecanoyl-CoA => TG(19:0/i-24:0/15:0) + Coenzyme A
DG(19:0/i-24:0/0:0) + Palmityl-CoA => TG(19:0/i-24:0/16:0) + Coenzyme A
DG(19:0/i-24:0/0:0) + Heptadecanoyl-CoA => TG(19:0/i-24:0/17:0) + Coenzyme A
DG(19:0/i-24:0/0:0) + Stearoyl-CoA => TG(19:0/i-24:0/18:0) + Coenzyme A
DG(19:0/i-24:0/0:0) + Octanoyl-CoA => TG(19:0/i-24:0/8:0) + Coenzyme A
DG(19:0/i-24:0/0:0) + Anteisotridecanoyl-CoA => TG(19:0/i-24:0/a-13:0) + Coenzyme A
DG(19:0/i-24:0/0:0) + Anteisopentadecanoyl-CoA => TG(19:0/i-24:0/a-15:0) + Coenzyme A
DG(19:0/i-24:0/0:0) + Anteisoheptadecanoyl-CoA => TG(19:0/i-24:0/a-17:0) + Coenzyme A
DG(19:0/i-24:0/0:0) + Isododecanoyl-CoA => TG(19:0/i-24:0/i-12:0) + Coenzyme A
DG(19:0/i-24:0/0:0) + Isotridecanoyl-CoA => TG(19:0/i-24:0/i-13:0) + Coenzyme A
DG(19:0/i-24:0/0:0) + Isotetradecanoyl-CoA => TG(19:0/i-24:0/i-14:0) + Coenzyme A
DG(19:0/i-24:0/0:0) + Isopentadecanoyl-CoA => TG(19:0/i-24:0/i-15:0) + Coenzyme A
DG(19:0/i-24:0/0:0) + Isohexadecanoyl-CoA => TG(19:0/i-24:0/i-16:0) + Coenzyme A
DG(19:0/i-24:0/0:0) + Isoheptadecanoyl-CoA => TG(19:0/i-24:0/i-17:0) + Coenzyme A
DG(19:0/i-24:0/0:0) + Isooctadecanoyl-CoA => TG(19:0/i-24:0/i-18:0) + Coenzyme A
DG(19:0/i-24:0/0:0) + Isononadecanoyl-CoA => TG(19:0/i-24:0/i-19:0) + Coenzyme A
DG(19:0/i-24:0/0:0) + Isotetracosanoyl-CoA => TG(19:0/i-24:0/i-24:0) + Coenzyme A
DG(20:0/12:0/0:0) + Anteisotridecanoyl-CoA => TG(20:0/12:0/a-13:0) + Coenzyme A
DG(20:0/12:0/0:0) + Anteisopentadecanoyl-CoA => TG(20:0/12:0/a-15:0) + Coenzyme A
DG(20:0/12:0/0:0) + Anteisoheptadecanoyl-CoA => TG(20:0/12:0/a-17:0) + Coenzyme A
DG(20:0/12:0/0:0) + Anteisopentacosanoyl-CoA => TG(20:0/12:0/a-25:0) + Coenzyme A
DG(20:0/12:0/0:0) + Isododecanoyl-CoA => TG(20:0/12:0/i-12:0) + Coenzyme A
DG(20:0/12:0/0:0) + Isotridecanoyl-CoA => TG(20:0/12:0/i-13:0) + Coenzyme A
DG(20:0/12:0/0:0) + Isotetradecanoyl-CoA => TG(20:0/12:0/i-14:0) + Coenzyme A
DG(20:0/12:0/0:0) + Isopentadecanoyl-CoA => TG(20:0/12:0/i-15:0) + Coenzyme A
DG(20:0/12:0/0:0) + Isohexadecanoyl-CoA => TG(20:0/12:0/i-16:0) + Coenzyme A
DG(20:0/12:0/0:0) + Isoheptadecanoyl-CoA => TG(20:0/12:0/i-17:0) + Coenzyme A
DG(20:0/12:0/0:0) + Isooctadecanoyl-CoA => TG(20:0/12:0/i-18:0) + Coenzyme A
DG(20:0/12:0/0:0) + Isononadecanoyl-CoA => TG(20:0/12:0/i-19:0) + Coenzyme A
DG(20:0/12:0/0:0) + Isoeicosanoyl-CoA => TG(20:0/12:0/i-20:0) + Coenzyme A
DG(20:0/12:0/0:0) + Isoheneicosanoyl-CoA => TG(20:0/12:0/i-21:0) + Coenzyme A
DG(20:0/12:0/0:0) + Isodocosanoyl-CoA => TG(20:0/12:0/i-22:0) + Coenzyme A
DG(20:0/12:0/0:0) + Isotetracosanoyl-CoA => TG(20:0/12:0/i-24:0) + Coenzyme A
DG(20:0/13:0/0:0) + Anteisotridecanoyl-CoA => TG(20:0/13:0/a-13:0) + Coenzyme A
DG(20:0/13:0/0:0) + Anteisopentadecanoyl-CoA => TG(20:0/13:0/a-15:0) + Coenzyme A
DG(20:0/13:0/0:0) + Anteisoheptadecanoyl-CoA => TG(20:0/13:0/a-17:0) + Coenzyme A
DG(20:0/13:0/0:0) + Anteisoheneicosanoyl-CoA => TG(20:0/13:0/a-21:0) + Coenzyme A
DG(20:0/13:0/0:0) + Anteisopentacosanoyl-CoA => TG(20:0/13:0/a-25:0) + Coenzyme A
DG(20:0/13:0/0:0) + Isododecanoyl-CoA => TG(20:0/13:0/i-12:0) + Coenzyme A
DG(20:0/13:0/0:0) + Isotridecanoyl-CoA => TG(20:0/13:0/i-13:0) + Coenzyme A
DG(20:0/13:0/0:0) + Isotetradecanoyl-CoA => TG(20:0/13:0/i-14:0) + Coenzyme A
DG(20:0/13:0/0:0) + Isopentadecanoyl-CoA => TG(20:0/13:0/i-15:0) + Coenzyme A
DG(20:0/13:0/0:0) + Isohexadecanoyl-CoA => TG(20:0/13:0/i-16:0) + Coenzyme A
DG(20:0/13:0/0:0) + Isoheptadecanoyl-CoA => TG(20:0/13:0/i-17:0) + Coenzyme A
DG(20:0/13:0/0:0) + Isooctadecanoyl-CoA => TG(20:0/13:0/i-18:0) + Coenzyme A
DG(20:0/13:0/0:0) + Isononadecanoyl-CoA => TG(20:0/13:0/i-19:0) + Coenzyme A
DG(20:0/13:0/0:0) + Isoeicosanoyl-CoA => TG(20:0/13:0/i-20:0) + Coenzyme A
DG(20:0/13:0/0:0) + Isoheneicosanoyl-CoA => TG(20:0/13:0/i-21:0) + Coenzyme A
DG(20:0/13:0/0:0) + Isodocosanoyl-CoA => TG(20:0/13:0/i-22:0) + Coenzyme A
DG(20:0/13:0/0:0) + Isotetracosanoyl-CoA => TG(20:0/13:0/i-24:0) + Coenzyme A
DG(20:0/14:0/0:0) + Anteisotridecanoyl-CoA => TG(20:0/14:0/a-13:0) + Coenzyme A
DG(20:0/14:0/0:0) + Anteisopentadecanoyl-CoA => TG(20:0/14:0/a-15:0) + Coenzyme A
DG(20:0/14:0/0:0) + Anteisoheptadecanoyl-CoA => TG(20:0/14:0/a-17:0) + Coenzyme A
DG(20:0/14:0/0:0) + Anteisoheneicosanoyl-CoA => TG(20:0/14:0/a-21:0) + Coenzyme A
DG(20:0/14:0/0:0) + Anteisopentacosanoyl-CoA => TG(20:0/14:0/a-25:0) + Coenzyme A
DG(20:0/14:0/0:0) + Isododecanoyl-CoA => TG(20:0/14:0/i-12:0) + Coenzyme A
DG(20:0/14:0/0:0) + Isotridecanoyl-CoA => TG(20:0/14:0/i-13:0) + Coenzyme A
DG(20:0/14:0/0:0) + Isotetradecanoyl-CoA => TG(20:0/14:0/i-14:0) + Coenzyme A
DG(20:0/14:0/0:0) + Isopentadecanoyl-CoA => TG(20:0/14:0/i-15:0) + Coenzyme A
DG(20:0/14:0/0:0) + Isohexadecanoyl-CoA => TG(20:0/14:0/i-16:0) + Coenzyme A
DG(20:0/14:0/0:0) + Isoheptadecanoyl-CoA => TG(20:0/14:0/i-17:0) + Coenzyme A
DG(20:0/14:0/0:0) + Isooctadecanoyl-CoA => TG(20:0/14:0/i-18:0) + Coenzyme A
DG(20:0/14:0/0:0) + Isononadecanoyl-CoA => TG(20:0/14:0/i-19:0) + Coenzyme A
DG(20:0/14:0/0:0) + Isoeicosanoyl-CoA => TG(20:0/14:0/i-20:0) + Coenzyme A
DG(20:0/14:0/0:0) + Isoheneicosanoyl-CoA => TG(20:0/14:0/i-21:0) + Coenzyme A
DG(20:0/14:0/0:0) + Isodocosanoyl-CoA => TG(20:0/14:0/i-22:0) + Coenzyme A
DG(20:0/14:0/0:0) + Isotetracosanoyl-CoA => TG(20:0/14:0/i-24:0) + Coenzyme A
DG(20:0/15:0/0:0) + Anteisotridecanoyl-CoA => TG(20:0/15:0/a-13:0) + Coenzyme A
DG(20:0/15:0/0:0) + Anteisopentadecanoyl-CoA => TG(20:0/15:0/a-15:0) + Coenzyme A
DG(20:0/15:0/0:0) + Anteisoheptadecanoyl-CoA => TG(20:0/15:0/a-17:0) + Coenzyme A
DG(20:0/15:0/0:0) + Anteisoheneicosanoyl-CoA => TG(20:0/15:0/a-21:0) + Coenzyme A
DG(20:0/15:0/0:0) + Anteisopentacosanoyl-CoA => TG(20:0/15:0/a-25:0) + Coenzyme A
DG(20:0/15:0/0:0) + Isododecanoyl-CoA => TG(20:0/15:0/i-12:0) + Coenzyme A
DG(20:0/15:0/0:0) + Isotridecanoyl-CoA => TG(20:0/15:0/i-13:0) + Coenzyme A
DG(20:0/15:0/0:0) + Isotetradecanoyl-CoA => TG(20:0/15:0/i-14:0) + Coenzyme A
DG(20:0/15:0/0:0) + Isopentadecanoyl-CoA => TG(20:0/15:0/i-15:0) + Coenzyme A
DG(20:0/15:0/0:0) + Isohexadecanoyl-CoA => TG(20:0/15:0/i-16:0) + Coenzyme A
DG(20:0/15:0/0:0) + Isoheptadecanoyl-CoA => TG(20:0/15:0/i-17:0) + Coenzyme A
DG(20:0/15:0/0:0) + Isooctadecanoyl-CoA => TG(20:0/15:0/i-18:0) + Coenzyme A
DG(20:0/15:0/0:0) + Isononadecanoyl-CoA => TG(20:0/15:0/i-19:0) + Coenzyme A
DG(20:0/15:0/0:0) + Isoeicosanoyl-CoA => TG(20:0/15:0/i-20:0) + Coenzyme A
DG(20:0/15:0/0:0) + Isoheneicosanoyl-CoA => TG(20:0/15:0/i-21:0) + Coenzyme A
DG(20:0/15:0/0:0) + Isodocosanoyl-CoA => TG(20:0/15:0/i-22:0) + Coenzyme A
DG(20:0/15:0/0:0) + Isotetracosanoyl-CoA => TG(20:0/15:0/i-24:0) + Coenzyme A
DG(20:0/16:0/0:0) + Anteisotridecanoyl-CoA => TG(20:0/16:0/a-13:0) + Coenzyme A
DG(20:0/16:0/0:0) + Anteisopentadecanoyl-CoA => TG(20:0/16:0/a-15:0) + Coenzyme A
DG(20:0/16:0/0:0) + Anteisoheptadecanoyl-CoA => TG(20:0/16:0/a-17:0) + Coenzyme A
DG(20:0/16:0/0:0) + Anteisoheneicosanoyl-CoA => TG(20:0/16:0/a-21:0) + Coenzyme A
DG(20:0/16:0/0:0) + Anteisopentacosanoyl-CoA => TG(20:0/16:0/a-25:0) + Coenzyme A
DG(20:0/16:0/0:0) + Isododecanoyl-CoA => TG(20:0/16:0/i-12:0) + Coenzyme A
DG(20:0/16:0/0:0) + Isotridecanoyl-CoA => TG(20:0/16:0/i-13:0) + Coenzyme A
DG(20:0/16:0/0:0) + Isotetradecanoyl-CoA => TG(20:0/16:0/i-14:0) + Coenzyme A
DG(20:0/16:0/0:0) + Isopentadecanoyl-CoA => TG(20:0/16:0/i-15:0) + Coenzyme A
DG(20:0/16:0/0:0) + Isohexadecanoyl-CoA => TG(20:0/16:0/i-16:0) + Coenzyme A
DG(20:0/16:0/0:0) + Isoheptadecanoyl-CoA => TG(20:0/16:0/i-17:0) + Coenzyme A
DG(20:0/16:0/0:0) + Isooctadecanoyl-CoA => TG(20:0/16:0/i-18:0) + Coenzyme A
DG(20:0/16:0/0:0) + Isononadecanoyl-CoA => TG(20:0/16:0/i-19:0) + Coenzyme A
DG(20:0/16:0/0:0) + Isoeicosanoyl-CoA => TG(20:0/16:0/i-20:0) + Coenzyme A
DG(20:0/16:0/0:0) + Isoheneicosanoyl-CoA => TG(20:0/16:0/i-21:0) + Coenzyme A
DG(20:0/16:0/0:0) + Isodocosanoyl-CoA => TG(20:0/16:0/i-22:0) + Coenzyme A
DG(20:0/16:0/0:0) + Isotetracosanoyl-CoA => TG(20:0/16:0/i-24:0) + Coenzyme A
DG(20:0/17:0/0:0) + Anteisotridecanoyl-CoA => TG(20:0/17:0/a-13:0) + Coenzyme A
DG(20:0/17:0/0:0) + Anteisopentadecanoyl-CoA => TG(20:0/17:0/a-15:0) + Coenzyme A
DG(20:0/17:0/0:0) + Anteisoheptadecanoyl-CoA => TG(20:0/17:0/a-17:0) + Coenzyme A
DG(20:0/17:0/0:0) + Anteisoheneicosanoyl-CoA => TG(20:0/17:0/a-21:0) + Coenzyme A
DG(20:0/17:0/0:0) + Anteisopentacosanoyl-CoA => TG(20:0/17:0/a-25:0) + Coenzyme A
DG(20:0/17:0/0:0) + Isododecanoyl-CoA => TG(20:0/17:0/i-12:0) + Coenzyme A
DG(20:0/17:0/0:0) + Isotridecanoyl-CoA => TG(20:0/17:0/i-13:0) + Coenzyme A
DG(20:0/17:0/0:0) + Isotetradecanoyl-CoA => TG(20:0/17:0/i-14:0) + Coenzyme A
DG(20:0/17:0/0:0) + Isopentadecanoyl-CoA => TG(20:0/17:0/i-15:0) + Coenzyme A
DG(20:0/17:0/0:0) + Isohexadecanoyl-CoA => TG(20:0/17:0/i-16:0) + Coenzyme A
DG(20:0/17:0/0:0) + Isoheptadecanoyl-CoA => TG(20:0/17:0/i-17:0) + Coenzyme A
DG(20:0/17:0/0:0) + Isooctadecanoyl-CoA => TG(20:0/17:0/i-18:0) + Coenzyme A
DG(20:0/17:0/0:0) + Isononadecanoyl-CoA => TG(20:0/17:0/i-19:0) + Coenzyme A
DG(20:0/17:0/0:0) + Isoeicosanoyl-CoA => TG(20:0/17:0/i-20:0) + Coenzyme A
DG(20:0/17:0/0:0) + Isoheneicosanoyl-CoA => TG(20:0/17:0/i-21:0) + Coenzyme A
DG(20:0/17:0/0:0) + Isodocosanoyl-CoA => TG(20:0/17:0/i-22:0) + Coenzyme A
DG(20:0/17:0/0:0) + Isotetracosanoyl-CoA => TG(20:0/17:0/i-24:0) + Coenzyme A
DG(20:0/18:0/0:0) + Anteisotridecanoyl-CoA => TG(20:0/18:0/a-13:0) + Coenzyme A
DG(20:0/18:0/0:0) + Anteisopentadecanoyl-CoA => TG(20:0/18:0/a-15:0) + Coenzyme A
DG(20:0/18:0/0:0) + Anteisoheptadecanoyl-CoA => TG(20:0/18:0/a-17:0) + Coenzyme A
DG(20:0/18:0/0:0) + Anteisoheneicosanoyl-CoA => TG(20:0/18:0/a-21:0) + Coenzyme A
DG(20:0/18:0/0:0) + Anteisopentacosanoyl-CoA => TG(20:0/18:0/a-25:0) + Coenzyme A
DG(20:0/18:0/0:0) + Isododecanoyl-CoA => TG(20:0/18:0/i-12:0) + Coenzyme A
DG(20:0/18:0/0:0) + Isotridecanoyl-CoA => TG(20:0/18:0/i-13:0) + Coenzyme A
DG(20:0/18:0/0:0) + Isotetradecanoyl-CoA => TG(20:0/18:0/i-14:0) + Coenzyme A
DG(20:0/18:0/0:0) + Isopentadecanoyl-CoA => TG(20:0/18:0/i-15:0) + Coenzyme A
DG(20:0/18:0/0:0) + Isohexadecanoyl-CoA => TG(20:0/18:0/i-16:0) + Coenzyme A
DG(20:0/18:0/0:0) + Isoheptadecanoyl-CoA => TG(20:0/18:0/i-17:0) + Coenzyme A
DG(20:0/18:0/0:0) + Isooctadecanoyl-CoA => TG(20:0/18:0/i-18:0) + Coenzyme A
DG(20:0/18:0/0:0) + Isononadecanoyl-CoA => TG(20:0/18:0/i-19:0) + Coenzyme A
DG(20:0/18:0/0:0) + Isoeicosanoyl-CoA => TG(20:0/18:0/i-20:0) + Coenzyme A
DG(20:0/18:0/0:0) + Isoheneicosanoyl-CoA => TG(20:0/18:0/i-21:0) + Coenzyme A
DG(20:0/18:0/0:0) + Isodocosanoyl-CoA => TG(20:0/18:0/i-22:0) + Coenzyme A
DG(20:0/18:0/0:0) + Isotetracosanoyl-CoA => TG(20:0/18:0/i-24:0) + Coenzyme A